AGORA2 Escherichia coli TW10119: Inositol phosphate metabolism
Organism: Escherichia coli TW10119
3 reactions and 1 gene.

1. Myo-Inositol 1-Phosphatase, EC 3.1.3.25
   Water + 1D-myo-inositol 1-phosphate(2-) → myo-inositol + hydrogenphosphate  (cytosol)
   Genes: ECTW10119_RS08145
   Rhea 27673; KEGG R01185; MetaNetX MNXR101570

2. Myo-Inositol 3-Phosphatase, EC 3.1.3.25
   Water + 1D-myo-inositol 3-phosphate(2-) → myo-inositol + hydrogenphosphate  (cytosol)
   Genes: ECTW10119_RS08145
   Rhea 30742; KEGG R01187; MetaNetX MNXR101574

3. Myo-Inositol 4-Phosphatase, EC 3.1.3.25
   Water + 1D-myo-inositol 4-phosphate(2-) → myo-inositol + hydrogenphosphate  (cytosol)
   Genes: ECTW10119_RS08145
   Rhea 30738; KEGG R01186; MetaNetX MNXR101579